Histidine metabolism in an organism or community that the file does not name
Subsystem of JB_bin_2_pep (JianfengLiu1/Biohydrogen_GEMs_iMeta), a genome-scale metabolic model of an organism or community that the file does not name. It holds 9 reactions and 8 genes.
The model file names no subsystems; reactions are grouped by the subsystem or pathway that their identifiers have in BiGG, VMH, KEGG or MetaCyc, so a group may be only a fragment of its pathway.

1. Histidinol dehydrogenase, cytosol (HDH), EC 1.1.1.23
   H2O + L-Histidinol + 2 NAD+ -> 3 H+ + L-Histidine + 2 NADH  (cytosol)

2. Phosphoribosylpyrophosphate synthetase (PRPPS), EC 2.7.6.1
   ATP + Alpha-D-Ribose 5-phosphate <-> AMP + H+ + 5-Phospho-alpha-D-ribose 1-diphosphate  (cytosol)

3. ATP phosphoribosyltransferase (ATPPRT), EC 2.4.2.17
   ATP + 5-Phospho-alpha-D-ribose 1-diphosphate -> Diphosphate + 1-(5-Phosphoribosyl)-ATP  (cytosol)
   Genes: JB_bin_2_GM001551

4. Phosphoribosyl-ATP pyrophosphatase (PRATPP), EC 3.6.1.31
   H2O + 1-(5-Phosphoribosyl)-ATP -> H+ + Diphosphate + 1-(5-Phosphoribosyl)-AMP  (cytosol)
   Genes: JB_bin_2_GM000150

5. Phosphoribosyl-AMP cyclohydrolase (PRAMPC), EC 3.5.4.19
   H2O + 1-(5-Phosphoribosyl)-AMP -> 1-(5-Phosphoribosyl)-5-[(5-phosphoribosylamino)methylideneamino]imidazole-4-carboxamide  (cytosol)
   Genes: JB_bin_2_GM000149 or JB_bin_2_GM000150

6. 1-(5-phosphoribosyl)-5-[(5-phosphoribosylamino)methylideneamino)imidazole-4-carboxamide isomerase (PRMICI), EC 5.3.1.16
   1-(5-Phosphoribosyl)-5-[(5-phosphoribosylamino)methylideneamino]imidazole-4-carboxamide <-> 5-[(5-phospho-1-deoxyribulos-1-ylamino)methylideneamino]-1-(5-phosphoribosyl)imidazole-4-carboxamide  (cytosol)
   Genes: JB_bin_2_GM000148

7. Imidazole-glycerol-3-phosphate synthase (IG3PS), EC 2.4.2.-, 4.1.3.-
   L-Glutamine + 5-[(5-phospho-1-deoxyribulos-1-ylamino)methylideneamino]-1-(5-phosphoribosyl)imidazole-4-carboxamide -> 5-Amino-1-(5-Phospho-D-ribosyl)imidazole-4-carboxamide + D-erythro-1-(Imidazol-4-yl)glycerol 3-phosphate + L-Glutamate + H+  (cytosol)
   Genes: JB_bin_2_GM000850 or (JB_bin_2_GM000848 and JB_bin_2_GM000850)

8. Imidazoleglycerol-phosphate dehydratase (IGPDH), EC 4.2.1.19
   D-erythro-1-(Imidazol-4-yl)glycerol 3-phosphate -> H2O + 3-(Imidazol-4-yl)-2-oxopropyl phosphate  (cytosol)
   Genes: JB_bin_2_GM000147

9. Histidinol-phosphate transaminase (HSTPT), EC 2.6.1.9
   L-Glutamate + 3-(Imidazol-4-yl)-2-oxopropyl phosphate -> 2-Oxoglutarate + L-Histidinol phosphate  (cytosol)
   Genes: JB_bin_2_GM000146